Path2Models BMID000000142091: Citrate cycle (TCA cycle)
Organism: Natronobacterium gregoryi (strain ATCC 43098 / CCM 3738 / NCIMB 2189 / SP2)
25 reactions and 33 genes.
The model assigns no subsystems; reactions are grouped by the KEGG pathway of their KEGG reaction, so a group may be only a fragment of its pathway. Arrows are two-way because the pipeline did not curate directions.

1. oxalosuccinate carboxy-lyase (2-oxoglutarate-forming) (MNXR5404_i), EC 1.1.1.41, 1.1.1.42, 4.1.1.-
   H(+) + oxalatosuccinate(3-) <=> CO(2) + 2-oxoglutarate  (intracellular)
   Genes: icd

2. 2-oxoglutarate:ferredoxin oxidoreductase (decarboxylating) (MNXR3972_i), EC 1.2.7.3
   2 H(+) + CO(2) + 2 reduced ferredoxin + succinyl-CoA(5-) <=> CoA + 2 oxidized ferredoxin + 2-oxoglutarate  (intracellular)
   Genes: NATGR_RS15155 or NATGR_RS15160 or NATGR_RS15745 or NATGR_RS15750 or lpdA or NATGR_RS07595

3. Isocitrate:NAD+ oxidoreductase (decarboxylating) (MNXR31728_i), EC 1.1.1.286, 1.1.1.41
   NAD(+) + isocitrate(3-) <=> NADH(2-) + CO(2) + 2-oxoglutarate  (intracellular)
   Genes: icd

4. R00621 (MNXR59171_i), EC 1.2.4.2
   2 H(+) + 2-oxoglutarate + Thiamine diphosphate <=> CO(2) + 3-Carboxy-1-hydroxypropyl-ThPP  (intracellular)
   Genes: lpdA or NATGR_RS07595 or NATGR_RS15155 or NATGR_RS15160 or NATGR_RS15745 or NATGR_RS15750

5. R03316 (MNXR59473_i), EC 1.2.4.2
   [Dihydrolipoyllysine-residue succinyltransferase] S-succinyldihydrolipoyllysine + Thiamine diphosphate <=> 3-Carboxy-1-hydroxypropyl-ThPP + Enzyme N6-(lipoyl)lysine  (intracellular)
   Genes: lpdA or NATGR_RS07595 or NATGR_RS15155 or NATGR_RS15160 or NATGR_RS15745 or NATGR_RS15750

6. R03270 (MNXR59470_i), EC 1.2.4.1
   H(+) + [Dihydrolipoyllysine-residue acetyltransferase] S-acetyldihydrolipoyllysine + Thiamine diphosphate <=> 2-Hydroxyethyl-ThPP + Enzyme N6-(lipoyl)lysine  (intracellular)
   Genes: NATGR_RS06565 or pdhA or NATGR_RS15765 or NATGR_RS15770 or lpdA or NATGR_RS06560 or NATGR_RS07595 or NATGR_RS15755

7. pyruvate:thiamin diphosphate acetaldehydetransferase (decarboxylating) (MNXR59103_i), EC 1.2.4.1, 2.2.1.6, 4.1.1.1
   H(+) + H(+) + pyruvate + Thiamine diphosphate <=> CO(2) + 2-Hydroxyethyl-ThPP  (intracellular)
   Genes: NATGR_RS06565 or pdhA or NATGR_RS15765 or NATGR_RS15770 or ilvB or ilvN or NATGR_RS04335 or NATGR_RS06055 or lpdA or NATGR_RS06560 or NATGR_RS07595 or NATGR_RS15755

8. ATP:oxaloacetate carboxy-lyase (transphosphorylating;phosphoenolpyruvate-forming) (MNXR4383_i), EC 4.1.1.49
   CO(2) + ADP + phosphoenolpyruvate <=> ATP + oxaloacetate  (intracellular)
   Genes: NATGR_RS14270 or ppc

9. acetyl-CoA:oxaloacetate C-acetyltransferase (thioester-hydrolysing) (MNXR1298_i), EC 2.3.3.1, 2.3.3.3, 4.1.3.7
   H2O + acetyl-CoA(4-) + oxaloacetate <=> H(+) + CoA + citrate  (intracellular)
   Genes: citZ or NATGR_RS02785 or citE

10. citrate hydro-lyase (cis-aconitate-forming) (MNXR443_i), EC 4.2.1.3, 4.2.1.4
   H2O + cis-aconitate(3-) <=> citrate  (intracellular)
   Genes: NATGR_RS11545 or acnA

11. acetyl-CoA:oxaloacetate C-acetyltransferase [(pro-S)-carboxymethyl-forming, ADP-phosphorylating] (MNXR389_i), EC 2.3.3.8, 4.1.3.6
   CoA + citrate + ATP <=> acetyl-CoA(4-) + oxaloacetate + ADP + phosphate  (intracellular)
   Genes: citZ or NATGR_RS02785 or citE

12. acetyl-CoA:enzyme N6-(dihydrolipoyl)lysine S-acetyltransferase (MNXR15075_i), EC 2.3.1.12
   dihydrolipoylprotein + acetyl-CoA(4-) <=> CoA + [Dihydrolipoyllysine-residue acetyltransferase] S-acetyldihydrolipoyllysine  (intracellular)
   Genes: NATGR_RS06560 or NATGR_RS15755 or lpdA or NATGR_RS06565 or pdhA or NATGR_RS07595 or NATGR_RS15765 or NATGR_RS15770

13. pyruvate:ferredoxin 2-oxidoreductase (CoA-acetylating) (MNXR56605_i), EC 1.2.7.-, 1.2.7.1
   H(+) + CO(2) + reduced ferredoxin + acetyl-CoA(4-) <=> CoA + oxidized ferredoxin + pyruvate  (intracellular)
   Genes: lpdA or NATGR_RS06560 or NATGR_RS06565 or pdhA or NATGR_RS07595 or NATGR_RS15755 or NATGR_RS15765 or NATGR_RS15770

14. (S)-malate:NAD+ oxidoreductase (MNXR3464_i), EC 1.1.1.299, 1.1.1.37, 1.1.1.38
   H(+) + NADH(2-) + oxaloacetate <=> NAD(+) + (S)-malate  (intracellular)
   Genes: mdh

15. (S)-malate hydro-lyase (fumarate-forming) (MNXR2338_i), EC 4.2.1.2
   H2O + fumarate(2-) <=> (S)-malate  (intracellular)
   Genes: NATGR_RS00070

16. enzyme N6-(dihydrolipoyl)lysine:NAD+ oxidoreductase (MNXR60456_i), EC 1.8.1.4
   H(+) + NADH(2-) + Enzyme N6-(lipoyl)lysine <=> dihydrolipoylprotein + NAD(+)  (intracellular)
   Genes: lpdA or NATGR_RS07595 or NATGR_RS15155 or NATGR_RS15160 or NATGR_RS15745 or NATGR_RS15750 or NATGR_RS06560 or NATGR_RS06565 or pdhA or NATGR_RS15755 or NATGR_RS15765 or NATGR_RS15770

17. succinyl-CoA:enzyme N6-(dihydrolipoyl)lysine S-succinyltransferase (MNXR15076_i), EC 2.3.1.61
   dihydrolipoylprotein + succinyl-CoA(5-) <=> CoA + [Dihydrolipoyllysine-residue succinyltransferase] S-succinyldihydrolipoyllysine  (intracellular)
   Genes: lpdA or NATGR_RS07595 or NATGR_RS15155 or NATGR_RS15160 or NATGR_RS15745 or NATGR_RS15750

18. GTP:oxaloacetate carboxy-lyase (adding GTP;phosphoenolpyruvate-forming) (MNXR55831_i), EC 4.1.1.32
   H(+) + oxaloacetate + GTP <=> CO(2) + GDP(2-) + phosphoenolpyruvate  (intracellular)
   Genes: ppc or NATGR_RS14270

19. ITP:oxaloacetate carboxy-lyase (adding ITP; phosphoenolpyruvate-forming) (MNXR57656_i), EC 4.1.1.32, 4.1.1.49
   H(+) + CO(2) + phosphoenolpyruvate + IDP <=> ITP(3-) + oxaloacetate  (intracellular)
   Genes: ppc or NATGR_RS14270

20. Succinate:CoA ligase (IDP-forming) (MNXR59181_i), EC 6.2.1.4
   H(+) + phosphate + IDP + succinyl-CoA(5-) <=> CoA + succinate(2-) + ITP(3-)  (intracellular)
   Genes: sucD or sucC

21. Succinate:CoA ligase (ADP-forming) (MNXR4958_i), EC 6.2.1.4, 6.2.1.5
   ADP + phosphate + succinyl-CoA(5-) <=> CoA + succinate(2-) + ATP  (intracellular)
   Genes: sucD or sucC

22. Succinate:CoA ligase (GDP-forming) (MNXR55927_i), EC 6.2.1.4
   H(+) + CoA + succinate(2-) + GTP <=> GDP(2-) + phosphate + succinyl-CoA(5-)  (intracellular)
   Genes: sucD or sucC

23. Succinate:ubiquinone oxidoreductase (MNXR35686_i), EC 1.3.5.1
   succinate(2-) + Ubiquinone <=> Ubiquinol + fumarate(2-)  (intracellular)
   Genes: NATGR_RS02300 or sdhC or NATGR_RS02360 or NATGR_RS02365 or NATGR_RS02370

24. Isocitrate:NADP+ oxidoreductase (MNXR35657_i), EC 1.1.1.42
   H(+) + oxalatosuccinate(3-) + NADPH <=> NADP(+) + isocitrate(3-)  (intracellular)
   Genes: icd

25. isocitrate hydro-lyase (cis-aconitate-forming) (MNXR30609_i), EC 4.2.1.3
   H2O + cis-aconitate(3-) <=> isocitrate(3-)  (intracellular)
   Genes: NATGR_RS11545 or acnA